One subsystem of Bordetella_SEED_model (BioSystemsUM/merlinv4_paper), a genome-scale metabolic model of an organism or community that the file does not name: 8 reactions and 6 genes.
The model file names no subsystems; reactions are grouped by the subsystem or pathway that their identifiers have in BiGG, VMH, KEGG or MetaCyc, so a group may be only a fragment of its pathway.

- NADP + 5-Methyltetrahydrofolate <-> NADPH + H+ + 5-10-Methylenetetrahydrofolate in the cytosol_0. 5-methyltetrahydrofolate:NADP+ oxidoreductase (EC 1.5.1.20), encoded by BP3066.
- NADP + 5-10-Methylenetetrahydrofolate <-> NADPH + 5-10-Methenyltetrahydrofolate in the cytosol_0. 5,10-methylenetetrahydrofolate:NADP+ oxidoreductase (EC 1.5.1.5), encoded by (BP2522 or BP0990) and (BP2522 or BP0990).
- H2O + 5-10-Methenyltetrahydrofolate <-> H+ + 10-Formyltetrahydrofolate in the cytosol_0. 5,10-Methenyltetrahydrofolate 5-hydrolase(decyclizing) (EC 3.5.4.9), encoded by (BP2522 or BP0990) and (BP2522 or BP0990).
- NAD + 5-Methyltetrahydrofolate <-> NADH + H+ + 5-10-Methylenetetrahydrofolate in the cytosol_0. 5-methyltetrahydrofolate:NAD+ oxidoreductase (EC 1.5.1.20), encoded by BP3066.
- L-Glutamate + 5-Formyltetrahydrofolate <-> H+ + Tetrahydrofolate + N-Formyl-L-glutamate in the cytosol_0. 5-Formyltetrahydrofolate:L-glutamate N-formiminotransferase (EC 2.1.2.5), encoded by BP0551.
- NADP + Tetrahydrofolate <-> NADPH + H+ + Dihydrofolate in the cytosol_0. 5,6,7,8-Tetrahydrofolate:NADP+ oxidoreductase (EC 1.5.1.3), encoded by BP3155.
- NADP + Dihydrofolate <-> NADPH + H+ + Folate in the cytosol_0. Dihydrofolate:NADP+ oxidoreductase (EC 1.5.1.3), encoded by BP3155.
- ATP + 5-Formyltetrahydrofolate -> ADP + Phosphate + 5-10-Methenyltetrahydrofolate in the cytosol_0. 5-Formyltetrahydrofolate cyclo-ligase (ADP-forming) (EC 6.3.3.2), encoded by BP3061.

Genes: BP3066, BP2522, BP0990, BP0551, BP3061, BP3155

Subsystem: One carbon pool by folate